AGORA2 Haemophilus influenzae RdAW: Arginine and proline metabolism
Organism: Haemophilus influenzae RdAW
14 reactions and 15 genes.
Reactions are grouped by the subsystem they have in other AGORA2 strains.

1. 5-deoxyadenosine nuclosidase (5DOAN)
   5-Deoxyadenosine + Water → 5-deoxyribose + Adenine  (cytoplasm)

2. acetylglutamate kinase (ACGK), EC 2.7.2.8
   N-acetyl-L-glutamate(2-) + ATP → N-acetyl-L-gamma-glutamyl phosphate(3-) + ADP  (cytoplasm)
   MetaNetX MNXR382

3. acetylornithine transaminase (ACOTA), EC 2.6.1.11
   N(2)-acetyl-L-ornithine + 2-Oxoglutarate ⇌ 2-acetamido-5-oxopentanoate + L-glutamate  (cytoplasm)
   MetaNetX MNXR30610

4. glutamate 5-kinase (GLU5K), EC 2.7.2.11
   ATP + L-glutamate → ADP + L-Glutamate 5-phosphate  (cytoplasm)
   Genes: 656912.3.182.peg
   MetaNetX MNXR32778

5. glutamate-5-semialdehyde dehydrogenase (G5SD), EC 1.2.1.41
   L-Glutamate 5-phosphate + proton + Nicotinamide adenine dinucleotide phosphate - reduced → L-Glutamate 5-semialdehyde + Nicotinamide adenine dinucleotide phosphate + hydrogenphosphate  (cytoplasm)

6. Adenosylmethionine Decarboxylase (ADMDC), EC 4.1.1.50
   S-Adenosyl-L-methionine + proton → S-Adenosylmethioninamine + Carbon dioxide  (cytoplasm)
   Rhea 15984; KEGG R00178; MetaNetX MNXR95455

7. allophanate hydrolase (ALPHNH), EC 3.5.1.54
   Allophanate + Water + 3 proton → 2 Carbon dioxide + 2 Ammonium  (cytoplasm)
   Genes: HICG_RS02430 and HICG_RS02435
   MetaNetX MNXR81667

8. Carbamate kinase (CBMK)
   ATP + Carbon dioxide + Ammonium → ADP + Carbamoyl phosphate + 2 proton  (cytoplasm)
   Genes: HICG_RS00515

9. L-Erythro-4-Hydroxyglutamate:2-Oxoglutarate Aminotransferase (EHGLAT), EC 2.6.1.1
   2-Oxoglutarate + erythro-4-hydroxy-L-glutamate(1-) → 4-hydroxy-2-oxoglutarate(2-) + L-glutamate  (cytoplasm)
   Genes: HICG_RS05800
   MetaNetX MNXR33771

10. 2-dehydro-3-deoxy-phosphogluconate aldolase (DDPGA), EC 4.1.2.14
   4-hydroxy-2-oxoglutarate(2-) ⇌ glyoxylate + Pyruvate  (cytoplasm)
   Genes: HICG_RS04505 and HICG_RS04505
   MetaNetX MNXR1487

11. methylthioadenosine nucleosidase (MTAN), EC 3.2.2.16
   5-Methylthioadenosine + Water → 5-Methylthio-D-ribose + Adenine  (cytoplasm)
   Genes: HICG_RS02375 and HICG_RS02375
   MetaNetX MNXR3638

12. L-ProlineNADP+ 5-oxidoreductase (P5CRyr), EC 1.5.1.2
   Nicotinamide adenine dinucleotide phosphate + L-proline ⇌ 1-Pyrroline-5-carboxylate + 2 proton + Nicotinamide adenine dinucleotide phosphate - reduced  (cytoplasm)
   Genes: HICG_RS01685
   MetaNetX MNXR7299

13. L-ProlineNAD+ 5-Oxidoreductase (PRO1x), EC 1.5.1.2, 1.5.99.8
   Nicotinamide adenine dinucleotide + L-proline → 1-Pyrroline-5-carboxylate + 2 proton + Nicotinamide adenine dinucleotide - reduced  (cytoplasm)
   Genes: HICG_RS01685
   Rhea 14108; KEGG R01248; MetaNetX MNXR102303

14. urease (UREA), EC 3.5.1.5
   Water + 2 proton + Urea → Carbon dioxide + 2 Ammonium  (cytoplasm)
   Genes: (HICG_RS02845 and HICG_RS02840 and HICG_RS02850) or (HICG_RS02870 and HICG_RS02860 and HICG_RS02865 and HICG_RS02855)
   MetaNetX MNXR84402

Genes: HICG_RS02430, HICG_RS02435, HICG_RS00515, HICG_RS04505, HICG_RS05800, 656912.3.182.peg, HICG_RS02375, HICG_RS01685, HICG_RS02845, HICG_RS02840, HICG_RS02850, HICG_RS02870, HICG_RS02860, HICG_RS02865, HICG_RS02855